Inorganic Ion Transport and Metabolism in Agathobaculum desmolans ATCC 43058
Subsystem of EMBL GEMs Agathobaculum desmolans ATCC 43058, a genome-scale metabolic model of Agathobaculum desmolans ATCC 43058. It holds 10 reactions and 6 genes.
The model file names no subsystems; reactions are grouped by the subsystem or pathway that their identifiers have in BiGG, VMH, KEGG or MetaCyc, so a group may be only a fragment of its pathway.

1. Calcium / sodium antiporter (1:1) (CAt6pp)
   Calcium [cytosol] + Sodium [periplasm] <=> Sodium [cytosol] + Calcium [periplasm]
   Genes: WP_031473912.1

2. Cadmium (+2) transport in via permease (no H+) (CD2tpp)
   Cadmium [periplasm] => Cadmium [cytosol]

3. Chloride transport out via proton antiport (2:1) (periplasm) (CLt3_2pp)
   H+ [cytosol] + 2 Chloride [periplasm] => 2 Chloride [cytosol] + H+ [periplasm]
   Genes: WP_031475822.1

4. Copper (Cu+2) ABC transporter (periplasm) (CU2abcpp), EC 3.6.3.4
   ATP [cytosol] + Cu2+ [cytosol] + H2O [cytosol] => ADP [cytosol] + H+ [cytosol] + Phosphate [cytosol] + Cu2+ [periplasm]
   Genes: WP_031476690.1

5. Enterochelin Esterase (ENTERES), EC 3.1.1
   Enterochelin + 3 H2O => 3 2,3-dihydroxybenzoylserine + 3 H+  (cytosol)

6. Iron (II) transport via ABC system (periplasm) (FE2abcpp)
   ATP [cytosol] + H2O [cytosol] + Fe2+ [periplasm] => ADP [cytosol] + Fe2+ [cytosol] + H+ [cytosol] + Phosphate [cytosol]
   Genes: WP_031476958.1

7. Magnesium (Mg+2) ABC transporter (ubtake, periplasm) (MG2uabcpp), EC 3.6.3.2
   ATP [cytosol] + H2O [cytosol] + Magnesium [periplasm] => ADP [cytosol] + H+ [cytosol] + Magnesium [cytosol] + Phosphate [cytosol]
   Genes: WP_031472194.1

8. Ammonia reversible transport (periplasm) (NH4tpp)
   Ammonium [periplasm] <=> Ammonium [cytosol]
   Genes: none (spontaneous)

9. Sulfate transport in via proton symport (periplasm to cytoplasm) (SO4t2pp)
   H+ [periplasm] + Sulfate [periplasm] => H+ [cytosol] + Sulfate [cytosol]

10. Zinc (Zn+2) ABC transporter, efflux (periplasm) (ZN2abcpp), EC 3.6.3.5
   ATP [cytosol] + H2O [cytosol] + Zinc [cytosol] => ADP [cytosol] + H+ [cytosol] + Phosphate [cytosol] + Zinc [periplasm]
   Genes: WP_031475202.1